Peptidoglycan biosynthesis in an organism or community that the file does not name
Subsystem of MAG001 (azddzasw/eletromics_project_data), a genome-scale metabolic model of an organism or community that the file does not name. It holds 5 reactions and 3 genes.
The model file names no subsystems; reactions are grouped by the subsystem or pathway that their identifiers have in BiGG, VMH, KEGG or MetaCyc, so a group may be only a fragment of its pathway.

- ATP + Ala-Ala + UDP-N-acetylmuramoyl-L-alanyl-gamma-D-glutamyl-L-lysine -> ADP + Phosphate + H+ + UDPMurAc(oyl-L-Ala-D-gamma-Glu-L-Lys-D-Ala-D-Ala) in the cytosol. UDP-N-acetylmuramoyl-L-alanyl-D-glutamyl-L-lysine:alanyl-D-alanine (EC 6.3.2.10), encoded by MAG001_1_491.
- Undecaprenylphosphate + UDPMurAc(oyl-L-Ala-D-gamma-Glu-L-Lys-D-Ala-D-Ala) <-> UMP + MurAc(oyl-L-Ala-D-gamma-Glu-L-Lys-D-Ala-D-Ala)-diphospho- undecaprenol in the cytosol. UDPMurAc(oyl-L-Ala-D-gamma-Glu-L-Lys-D-Ala-D-Ala):undecaprenyl-phosphate phospho-N-acetylmuramoyl-pentapeptide-transferase (EC 2.7.8.13), encoded by MAG001_1_490.
- Undecaprenylphosphate + UDP-N-acetylmuramoyl-L-alanyl-D-glutamyl-6-carboxy-L-lysyl-D-alanyl- D-alanine <-> UMP + Undecaprenyl-diphospho-N-acetylmuramoyl-L-alanyl-D-glutamyl-meso-2-6-diaminopimeloyl-D-alanyl-D-alanine in the cytosol. UDP-N-acetylmuramoyl-L-alanyl-gamma-D-glutamyl-meso-2,6-diaminopimeloyl-D-alanyl-D-alanine:undecaprenyl-phosphate phospho-N-acetylmuramoyl-pentapeptide-transferase (EC 2.7.8.13), encoded by MAG001_1_490.
- UDP-N-acetylglucosamine + Undecaprenyl-diphospho-N-acetylmuramoyl-L-alanyl-D-glutamyl-meso-2-6-diaminopimeloyl-D-alanyl-D-alanine <-> UDP + Undecaprenyl-diphospho-N-acetylmuramoyl--N-acetylglucosamine-L-ala-D-glu-meso-2-6-diaminopimeloyl-D-ala-D-ala in the cytosol. UDP-N-acetyl-D-glucosamine:undecaprenyl-diphospho-N-acetylmuramoyl-L-alanyl-gamma-D-glutamyl-meso-2,6-diaminopimeloyl-D-alanyl-D-alanine 4-beta-N-acetylglucosaminlytransferase (EC 2.4.1.227), encoded by MAG001_1_487.
- UDP-N-acetylglucosamine + MurAc(oyl-L-Ala-D-gamma-Glu-L-Lys-D-Ala-D-Ala)-diphospho- undecaprenol <-> UDP + Undecaprenyl-diphospho-N-acetylmuramoyl-(N-acetylglucosamine)-L-alanyl-gamma-D-glutamyl-L-lysyl-D-alanyl-D-alanine in the cytosol. UDP-N-acetyl-D-glucosamine:N-acetyl-alpha-D-muramyl(oyl-L-Ala-gamma-D-Glu-L-Lys-D-Ala-D-Ala)-diphosphoundecaprenol 4-beta-N-acetylglucosaminlytransferase (EC 2.4.1.227), encoded by MAG001_1_487.